A KEGG organism pathway
Organism: Sphingobium sp. CAP-1 (Prokaryotes > Bacteria > Alphaproteobacteria > Sphingobium)
Derived from the reference map by orthology, which does not show that the pathway is active here.
Only part of this genome's gene assignments is listed here.

Reactions:
* L-Glutamate => 2-Oxoglutarate. L-Glutamate + NAD+ + H2O <=> 2-Oxoglutarate + Ammonia + NADH + H+ (R00243, EC 1.4.1.2). Catalysed by glutamate dehydrogenase: GL174_00905.
* Taurine => 5-L-Glutamyl-taurine. (5-L-Glutamyl)-peptide + Taurine <=> Peptide + 5-L-Glutamyl-taurine (R01687, EC 2.3.2.2). Catalysed by gamma-glutamyltranspeptidase / glutathione hydrolase: ggt (GL174_12945).
* L-Alanine <=> Pyruvate. L-Alanine + NAD+ + H2O <=> Pyruvate + Ammonia + NADH + H+ (R00396, EC 1.4.1.1). Catalysed by alanine dehydrogenase: ald (GL174_01765).

Name of this pathway: Taurine and hypotaurine metabolism - Sphingobium sp. CAP-1
KEGG pathway spca00430
Class: Metabolism > Metabolism of other amino acids
